Gut microbiome atlas model msp_0477: Folate biosynthesis
Organism: Firmicutes bacterium CAG:83 (metagenomic species pangenome msp_0477)
4 reactions.
The model file names no subsystems; reactions are grouped by the subsystem or pathway that their identifiers have in BiGG, VMH, KEGG or MetaCyc, so a group may be only a fragment of its pathway.

1. Tetrahydrofolate:L-glutamate gamma-ligase (ADP-forming), EC 6.3.2.17
   ATP + L-Glutamate + Tetrahydrofolate => ADP + Phosphate + H+ + THF-L-glutamate  (cytosol)

2. 7,8-dihydropteroate:L-glutamate ligase (ADP-forming), EC 6.3.2.12, 6.3.2.17
   ATP + L-Glutamate + Dihydropteroate => ADP + Phosphate + H+ + Dihydrofolate  (cytosol)

3. 2-Amino-4-hydroxy-6-(erythro-1,2,3-trihydroxypropyl), EC 3.1.3.1
   3 H2O + 7,8-Dihydroneopterin 3'-triphosphate => 3 Phosphate + 3 H+ + Dihydroneopterin  (cytosol)

4. Dihydroneopterin triphosphate pyrophosphatase, EC 3.6.1.-
   H2O + 7,8-Dihydroneopterin 3'-triphosphate => PPi + Dihydroneopterin phosphate  (cytosol)